# De Novo Triacylglycerol Biosynthesis TG(a-25:0/18:0/14:0) (PW164773)

Organism: Bos taurus
Category: Metabolic
Propagated by homology from PW039845

## Summary
A triglyceride (TG, triacylglycerol, TAG, or triacylglyceride) is an ester derived from glycerol and three fatty acids. Triglycerides are the main constituents of body fat in humans and other animals, as well as vegetable fat. They are also present in the blood to enable the bidirectional transference of adipose fat and blood glucose from the liver, and are a major component of human skin oils. (Wikipedia) De novo biosynthesis of triglycerides is also known as the phosphatidic acid pathway, and it is mainly associated with the liver and adipose tissue. All membrane-localized enzymes are coloured dark green in the image. First, dihydroxyacetone phosphate (or glycerone phosphate) from glycolysis is used by the cytosolic enzyme glycerol-3-phosphate dehydrogenase [NAD(+)] to synthesize sn-glycerol 3-phosphate. Second, the mitochondrial outer membrane enzyme glycerol-3-phosphate acyltransferase esterifies an acyl-group to the sn-1 position of sn-glycerol 3-phosphate to form 1-acyl-sn-glycerol 3-phosphate (lysophosphatidic acid or LPA). The next three steps are localized to the endoplasmic reticulum membrane. The enzyme 1-acyl-sn-glycerol-3-phosphate acyltransferase converts LPA into phosphatidic acid (1,2-diacyl-sn-glycerol 3-phosphate) by esterifying an acyl-group to the sn-2 position of the glycerol backbone. Next, magnesium-dependent phosphatidate phosphatase catalyzes the conversion of phosphatidic acid into diacylglycerol. Last, the enzyme diacylglycerol O-acyltransferase synthesizes triacylglycerol from diacylglycerol and a fatty acyl-CoA.

## Proteins
Glycerol-3-phosphate dehydrogenase [NAD(+)], cytoplasmic (GPD1, Q5EA88)

## Metabolites
Anteisopentacosanoyl-CoA; Coenzyme A; DG(a-25:0/18:0/0:0); Dihydroxyacetone phosphate; Glycerol 3-phosphate; Hydrogen Ion; LysoPA(a-25:0/0:0); NAD; NADH; PA(a-25:0/18:0); Phosphate; Stearoyl-CoA; Tetradecanoyl-CoA ; TG(a-25:0/18:0/14:0); Water

## Reactions among these elements
1. Dihydroxyacetone phosphate + NADH => Glycerol 3-phosphate + NAD; catalyst: Glycerol-3-phosphate dehydrogenase [NAD(+)], cytoplasmic (GPD1)
2. Anteisopentacosanoyl-CoA + Glycerol 3-phosphate => Coenzyme A + LysoPA(a-25:0/0:0); catalyst: Glycerol-3-phosphate acyltransferase (GNPAT)
3. LysoPA(a-25:0/0:0) + Stearoyl-CoA => Coenzyme A + PA(a-25:0/18:0); catalyst: 1-Acyl-sn-glycerol-3-phosphate acyltransferase (AGPAT1)
4. PA(a-25:0/18:0) + Water => DG(a-25:0/18:0/0:0) + Phosphate; catalyst: Phosphatidate phosphatase
5. DG(a-25:0/18:0/0:0) + Tetradecanoyl-CoA  => TG(a-25:0/18:0/14:0) + Coenzyme A; catalyst: Diacylglycerol O-acyltransferase